Path2Models BMID000000142518: Alanine, aspartate and glutamate metabolism
Organism: Gordonibacter pamelaeae 7-10-1-b
22 reactions and 18 genes.
The model assigns no subsystems; reactions are grouped by the KEGG pathway of their KEGG reaction, so a group may be only a fragment of its pathway. Arrows are two-way because the pipeline did not curate directions.

- H2O + L-glutamine zwitterion + 5-phosphoribosyl diphosphate <=> diphosphate(3-) + 5-phosphonato-D-ribosylaminium(1-) + L-glutamate in the intracellular. 5-phosphoribosylamine:diphosphate phospho-alpha-D-ribosyltransferase (glutamate-amidating) (EC 2.4.2.14), encoded by GPA_07030.
- H2O + 2 ATP + L-glutamine zwitterion + bicarbonate <=> 2 H(+) + carbamoyl phosphate(2-) + 2 ADP + L-glutamate + phosphate in the intracellular. hydrogen-carbonate:L-glutamine amido-ligase (ADP-forming, carbamate-phosphorylating) (EC 6.3.5.5), encoded by GPA_33210.
- H(+) + N-carbamoyl-L-aspartate(2-) + phosphate <=> carbamoyl phosphate(2-) + L-aspartate(1-) in the intracellular. carbamoyl-phosphate:L-aspartate carbamoyltransferase (EC 2.1.3.2), encoded by GPA_33020.
- H(+) + IMP(2-) + L-aspartate(1-) + GTP <=> 2 H(+) + GDP(2-) + N(6)-(1,2-dicarboxylatoethyl)-AMP(4-) + phosphate in the intracellular. IMP:L-aspartate ligase (GDP-forming) (EC 6.3.4.4), encoded by GPA_12460.
- AMP + fumarate(2-) <=> N(6)-(1,2-dicarboxylatoethyl)-AMP(4-) in the intracellular. N6-(1,2-dicarboxyethyl)AMP AMP-lyase (fumarate-forming) (EC 4.3.2.2), encoded by GPA_11400.
- H2O + ATP + L-glutamine zwitterion + L-aspartate(1-) <=> H(+) + diphosphate(3-) + AMP + L-asparagine zwitterion + L-glutamate in the intracellular. L-aspartate:L-glutamine amido-ligase (AMP-forming) (EC 6.3.5.4), encoded by GPA_21350 or GPA_32370.
- H(+) + diphosphate(3-) + AMP + L-asparagine zwitterion <=> NH4(+) + ATP + L-aspartate(1-) in the intracellular. L-aspartate:ammonia ligase (AMP-forming) (EC 6.3.1.1, 6.3.5.4), encoded by GPA_21350 or GPA_32370.
- oxaloacetate + L-glutamate <=> 2-oxoglutarate + L-aspartate(1-) in the intracellular. L-Aspartate:2-oxoglutarate aminotransferase (EC 2.6.1.1), encoded by GPA_25850.
- H2O + NADP(+) + L-glutamate <=> H(+) + NH4(+) + 2-oxoglutarate + NADPH in the intracellular. L-Glutamate:NADP+ oxidoreductase (deaminating) (EC 1.4.1.13, 1.4.1.2, 1.4.1.3, 1.4.1.4), encoded by GPA_05320 or GPA_25850.
- 4-oxobutanoate + L-glutamate <=> 4-aminobutanoate + 2-oxoglutarate in the intracellular. 4-aminobutanoate:2-oxoglutarate aminotransferase (EC 2.6.1.19), encoded by GPA_11000.
- H(+) + L-glutamate <=> CO(2) + 4-aminobutanoate in the intracellular. L-glutamate 1-carboxy-lyase (4-aminobutanoate-forming) (EC 4.1.1.15, 4.1.1.19), encoded by GPA_26020.
- 4-oxobutanoate + L-alanine zwitterion <=> 4-aminobutanoate + pyruvate in the intracellular. 4-aminobutyrate transaminase (pyruvate dependent) (EC 2.6.1.-, 2.6.1.96), encoded by GPA_11000.
- pyruvate + L-glutamate <=> 2-oxoglutarate + L-alanine zwitterion in the intracellular. L-Alanine:2-oxoglutarate aminotransferase (EC 2.6.1.2), encoded by GPA_25850.
- H2O + NAD(+) + L-glutamate <=> H(+) + NADH(2-) + NH4(+) + 2-oxoglutarate in the intracellular. L-glutamate:NAD+ oxidoreductase (deaminating) (EC 1.4.1.2, 1.4.1.3, 1.4.1.4), encoded by GPA_05320 or GPA_25850.
- H(+) + NADH(2-) + 2-oxoglutarate + L-glutamine zwitterion <=> NAD(+) + 2 L-glutamate in the intracellular. L-glutamate:NAD+ oxidoreductase (transaminating) (EC 1.4.1.14), encoded by GPA_05320 or GPA_25850 or GPA_21350 or GPA_32370.
- H(+) + L-glutamine zwitterion + ADP + phosphate <=> NH4(+) + ATP + L-glutamate in the intracellular. L-Glutamate:ammonia ligase (ADP-forming) (EC 6.3.1.2), encoded by GPA_02120 or GPA_10780.
- L-glutamine zwitterion + beta-D-fructofuranose 6-phosphate(2-) <=> 2-ammonio-2-deoxy-D-glucopyranose 6-phosphate(1-) + L-glutamate in the intracellular. L-glutamine:D-fructose-6-phosphate isomerase (deaminating) (EC 2.6.1.16), encoded by GPA_24990 or GPA_10580 or GPA_21740.
- H2O + L-glutamine zwitterion <=> NH4(+) + L-glutamate in the intracellular. L-Glutamine amidohydrolase (EC 1.4.1.13, 1.4.7.1, 3.5.1.2, 3.5.1.38, 4.3.3.6, 6.3.5.4, 6.3.5.5), encoded by GPA_02120 or GPA_10780.
- H(+) + 2-oxoglutarate + L-glutamine zwitterion + NADPH <=> NADP(+) + 2 L-glutamate in the intracellular. L-Glutamate:NADP+ oxidoreductase (transaminating) (EC 1.4.1.13), encoded by GPA_05320 or GPA_25850 or GPA_21350 or GPA_32370.
- NH4(+) + L-aspartate(1-) <=> L-asparagine zwitterion + H2O in the intracellular. L-Asparagine amidohydrolase (EC 3.5.1.1, 3.5.1.38, 3.5.5.4), encoded by GPA_21350 or GPA_32370.
- 3 H(+) + carbamoyl phosphate(2-) + 2 ADP + phosphate <=> CO(2) + NH4(+) + H2O + 2 ATP in the intracellular. Carbon-dioxide:ammonia ligase (ADP-forming,carbamate-phosphorylating) (EC 6.3.4.16), encoded by GPA_02920.
- H(+) + diphosphate(3-) + AMP + (N(omega)-L-arginino)succinate(1-) <=> L-citrulline zwitterion + ATP + L-aspartate(1-) in the intracellular. L-Citrulline:L-aspartate ligase (AMP-forming) (EC 6.3.4.5), encoded by GPA_00950.

Genes: GPA_07030, GPA_11400, GPA_12460, GPA_33210, GPA_33020, GPA_21350, GPA_32370, GPA_25850, GPA_00950, GPA_05320, GPA_11000, GPA_26020, GPA_02120, GPA_10780, GPA_24990, GPA_10580, GPA_21740, GPA_02920